Benzoate degradation in Klebsiella pneumoniae subsp. pneumoniae MGH 78578
Subsystem of Klebsiella pneumoniae subsp. pneumoniae MGH 78578 (cnapy-org/metabolic-pathway-maps), a genome-scale metabolic model of Klebsiella pneumoniae subsp. pneumoniae MGH 78578. It holds 8 reactions and 13 genes.

1. Benzoate 1,2-dioxygenase (BZ12DOX), EC 1.14.12.10
   Benzoate + H+ + NADH + O2 => Cis-1,2-Dihydroxycyclohexa-3,5-diene-1-carboxylate + NAD+  (cytosol)
   Genes: KPN_01872 and KPN_01870 and KPN_01871

2. 1,2-dihydrodihydroxybenzoate dehydrogenase (BZDIOLDH), EC 1.3.1.25
   Cis-1,2-Dihydroxycyclohexa-3,5-diene-1-carboxylate + NAD+ => Catechol + CO2 + NADH  (cytosol)
   Genes: KPN_01869

3. Catechol 1,2-dioxygenase; (CATDOX), EC 1.13.11.1
   Catechol + O2 => Cis,cis-Muconate + 2 H+  (cytosol)
   Genes: KPN_01873

4. Muconate cycloisomerase (MUCCYCI), EC 5.5.1.1
   Cis,cis-Muconate + H+ <=> Mucolactone  (cytosol)
   Genes: KPN_01875

5. Mucolactone isomerase (MUCLI), EC 5.3.3.4
   Mucolactone <=> 5-Oxo-4,5-dihydrofuran-2-acetate  (cytosol)
   Genes: KPN_01874

6. 3-oxoadipate enol-lactone hydrolase (OXOAEL), EC 3.1.1.24
   5-Oxo-4,5-dihydrofuran-2-acetate + H2O => 3-Oxoadipate + H+  (cytosol)
   Genes: KPN_01542

7. 3-oxoadipate CoA-transferase (3OADPCOAT), EC 2.8.3.6
   3-Oxoadipate + Succinyl-CoA => 3-Oxoadipyl-CoA + Succinate  (cytosol)
   Genes: KPN_01538 and KPN_01539

8. 3-oxoadipyl-CoA thiolase (3OXCOAT), EC 2.3.1.16, 2.3.1.174
   CoA + 3-Oxoadipyl-CoA => Acetyl-CoA + Succinyl-CoA  (cytosol)
   Genes: KPN_01540 or yqeF [KPN_03268] or KPN_02055